525283.9 (emmamglass/PATHGENN): phytyl diphosphate biosynthesis
Organism: Fusobacterium nucleatum subsp. nucleatum ATCC 23726
3 reactions and 1 gene.
The model file names no subsystems; reactions are grouped by the subsystem or pathway that their identifiers have in BiGG, VMH, KEGG or MetaCyc, so a group may be only a fragment of its pathway.
Identifiers like paa:Paes_0023 are KEGG genes, often of other species, which seem to stand in for this genome's matching genes.

1. RXN-7658, EC 1.3.1.-
   NADPH + H+ + Geranylgeranyl diphosphate ⇌ Dihydrogeranylgeranyl diphosphate + NADP  (cytosol)
   Genes: paa:Paes_0023

2. RXN-7659, EC 1.3.1.-
   NADPH + H+ + Dihydrogeranylgeranyl diphosphate ⇌ NADP + Tetrahydrogeranylgeranyl diphosphate  (cytosol)
   Genes: paa:Paes_0023

3. RXN-7660, EC 1.3.1.-
   Tetrahydrogeranylgeranyl diphosphate + NADPH + H+ ⇌ NADP + Phytyl diphosphate  (cytosol)
   Genes: paa:Paes_0023